Pentose phosphate pathway in Riemerella anatipestifer (strain ATCC 11845 / DSM 15868 / JCM 9532 / NCTC 11014)
Subsystem of Path2Models BMID000000142724, a genome-scale metabolic model of Riemerella anatipestifer (strain ATCC 11845 / DSM 15868 / JCM 9532 / NCTC 11014). It holds 14 reactions and 11 genes.
The model assigns no subsystems; reactions are grouped by the KEGG pathway of their KEGG reaction, so a group may be only a fragment of its pathway. Arrows are two-way because the pipeline did not curate directions.

1. D-fructose-1,6-bisphosphate D-glyceraldehyde-3-phosphate-lyase (glycerone-phosphate-forming) (MNXR2184_i), EC 4.1.2.13
   D-fructofuranose 1,6-bisphosphate(4-) <-> D-glyceraldehyde 3-phosphate + glycerone phosphate  (intracellular)
   Genes: RA0C_1177

2. 2-deoxy-D-ribose-5-phosphate acetaldehyde-lyase (D-glyceraldehyde-3-phosphate-forming) (MNXR1794_i), EC 4.1.2.4
   D-glyceraldehyde 3-phosphate + acetaldehyde <-> 2-deoxy-D-ribofuranose 5-phosphate(2-)  (intracellular)
   Genes: RA0C_2035

3. R02750 (MNXR34453_i), EC 2.7.1.15
   H(+) + 2-deoxy-D-ribofuranose 5-phosphate(2-) + ADP <-> ATP + Deoxyribose  (intracellular)
   Genes: RA0C_0926

4. Sedoheptulose-7-phosphate:D-glyceraldehyde-3-phosphate glycolaldehyde transferase (MNXR56324_i), EC 2.2.1.1
   sedoheptulose 7-phosphate(2-) + D-glyceraldehyde 3-phosphate <-> D-xylulose 5-phosphate(2-) + D-ribose 5-phosphate  (intracellular)
   Genes: RA0C_0574 or RA0C_0584

5. ATP:D-ribose-5-phosphate diphosphotransferase (MNXR55861_i), EC 2.7.6.1
   H(+) + AMP + 5-phosphoribosyl diphosphate <-> ATP + D-ribose 5-phosphate  (intracellular)
   Genes: RA0C_1528

6. ATP:D-ribose 5-phosphotransferase (MNXR57089_i), EC 2.7.1.15
   H(+) + ADP + D-ribose 5-phosphate <-> ATP + beta-D-ribose  (intracellular)
   Genes: RA0C_0926

7. D-ribose-5-phosphate aldose-ketose-isomerase (MNXR55894_i), EC 5.3.1.20, 5.3.1.6
   D-ribulose 5-phosphate(2-) <-> D-ribose 5-phosphate  (intracellular)
   Genes: RA0C_1439

8. D-Ribulose-5-phosphate 3-epimerase (MNXR4653_i), EC 5.1.3.1
   D-xylulose 5-phosphate(2-) <-> D-ribulose 5-phosphate(2-)  (intracellular)
   Genes: RA0C_0912

9. D-Fructose 6-phosphate:D-glyceraldehyde-3-phosphate glycolaldehyde transferase (MNXR35646_i), EC 2.2.1.1
   D-xylulose 5-phosphate(2-) + D-erythrose 4-phosphate(2-) <-> D-glyceraldehyde 3-phosphate + beta-D-fructofuranose 6-phosphate(2-)  (intracellular)
   Genes: RA0C_0574 or RA0C_0584

10. ATP:D-fructose-6-phosphate 1-phosphotransferase (MNXR39694_i), EC 2.7.1.11
   H(+) + D-fructofuranose 1,6-bisphosphate(4-) + ADP <-> ATP + beta-D-fructofuranose 6-phosphate(2-)  (intracellular)
   Genes: RA0C_0828 or RA0C_0852

11. D-Fructose-1,6-bisphosphate 1-phosphohydrolase (MNXR39683_i), EC 3.1.3.11
   H2O + D-fructofuranose 1,6-bisphosphate(4-) <-> beta-D-fructofuranose 6-phosphate(2-) + phosphate  (intracellular)
   Genes: RA0C_0852 or RA0C_0828

12. alpha-D-Glucose 6-phosphate ketol-isomerase (MNXR35757_i), EC 5.3.1.9
   beta-D-fructofuranose 6-phosphate(2-) <-> alpha-D-glucose 6-phosphate(2-)  (intracellular)
   Genes: RA0C_1001

13. alpha-D-Glucose 6-phosphate ketol-isomerase (MNXR6501_i), EC 5.1.3.15, 5.3.1.9
   alpha-D-glucose 6-phosphate(2-) <-> beta-D-glucose 6-phosphate(2-)  (intracellular)
   Genes: RA0C_1001

14. ADP:D-fructose-6-phosphate 1-phosphotransferase (MNXR39702_i), EC 2.7.1.146
   H(+) + AMP + D-fructofuranose 1,6-bisphosphate(4-) <-> ADP + beta-D-fructofuranose 6-phosphate(2-)  (intracellular)
   Genes: RA0C_0828 or RA0C_0852

Genes: RA0C_1177, RA0C_0828, RA0C_0852, RA0C_1001, RA0C_0926, RA0C_2035, RA0C_1528, RA0C_0574, RA0C_0584, RA0C_1439, RA0C_0912